One subsystem of GCA_000018045.1 (dienerlab/2026_strain_course), a genome-scale metabolic model of an organism or community that the file does not name: 3 reactions and 6 genes.

reaction | equation | compartment | EC | gene rule | PMID
Chorismate hydroxymutase | Chorismate <-> Isochorismate | cytosol | 5.4.4.2 | CP000822_1_1049 or CP000822_1_2122 or CP000822_1_438 or CP000822_1_771 | -
Isochorismate pyruvate-hydrolase | H2O + Isochorismate -> Pyruvate + 2,3-Dihydroxy-2,3-dihydrobenzoate | cytosol | 3.3.2.1 | CP000822_1_2120 | -
2,3-dihydro-2,3-dihydroxybenzoate:NAD+ oxidoreductase | NAD + 2,3-Dihydroxy-2,3-dihydrobenzoate <-> H+ + NADH + 2,3-Dihydroxybenzoate | cytosol | 1.3.1.28 | CP000822_1_2119 | -

Genes: CP000822_1_2119, CP000822_1_1049, CP000822_1_2122, CP000822_1_438, CP000822_1_771, CP000822_1_2120

Subsystem: 2,3-dihydroxybenzoate biosynthesis